One subsystem of tpj13081 (desmondlun/MOST), a genome-scale metabolic model of an organism or community that the file does not name: 4 reactions.

reaction | equation | compartment | EC | gene rule | PMID
nitrate reductase (NADPH) | nitrate + NADH + H+ -> nitrite + NAD+ + H2O | cytosol | - | - | -
nitrite transport | nitrite [cytosol] -> nitrite [compartment p] | several | - | - | -
nitrite reductase | nitrite + 6 reduced ferredoxin + 7 H+ -> Ammonia + 2 H2O + 6 oxidized ferredoxin | compartment p | - | - | -
nitrite reductase | nitrite + 3 NADPH + 4 H+ -> Ammonia + 3 NADP+ + H2O | cytosol | - | - | -

Subsystem: N-assim